EMBL GEMs Mycobacterium abscessus, a genome-scale metabolic model of Mycobacterium abscessus: subsystems with one or two reactions
The model file names no subsystems; reactions are grouped by the subsystem or pathway that their identifiers have in BiGG, VMH, KEGG or MetaCyc, so a group may be only a fragment of its pathway.

Benzoate degradation
1. 3-oxoadipyl-CoA thiolase, EC 2.3.1.174
   CoA + 3-Oxoadipyl-CoA => Acetyl-CoA + Succinyl-CoA  (cytosol)
   Genes: YP_001701650.1

Urea cycle and metabolism of amino groups
1. 4-Aminobutyraldehyde:NAD+ oxidoreductase, EC 1.2.1.3
   4-Aminobutanal + H2O + NADP+ => 4-Aminobutanoate + 2 H+ + NADPH  (cytosol)
   Genes: YP_001703525.1

Aminosugars metabolism
1. Phosphoacetylglucosamine mutase, EC 5.4.2.3
   N-Acetyl-D-glucosamine 6-phosphate <=> N-Acetyl-D-glucosamine 1-phosphate  (cytosol)
   Genes: YP_001704478.1

Nucleotides and nucleic acids
1. Deoxycytidine kinase, EC 2.7.1.145, 2.7.1.213, 2.7.1.74
   ATP + Deoxycytidine => ADP + DCMP + H+  (cytosol)
2. Uricase, EC 1.7.3.3
   2 H2O + O2 + Urate => Allantoin + CO2 + Hydrogen peroxide  (cytosol)
   Genes: YP_001703662.1 and YP_001703663.1 and YP_001703666.1 and YP_001704060.1

Purine synthesis
1. Adenosine kinase
   Adenosine + GTP => AMP + GDP + H+  (cytosol)
   Genes: YP_001702695.1
2. Adenosine kinase
   Adenosine + DGTP => AMP + DGDP + H+  (cytosol)
   Genes: YP_001702695.1

Transport of unknown mechanism
1. Acetamide transport, extracellular
   Acetamide [extracellular space] <=> Acetamide [cytosol]

Thiamine metabolism
1. 4 amino 5 hydroxymethyl 2 methylpyrimidine synthetase
   5-amino-1-(5-phospho-D-ribosyl)imidazole + 2 H+ => 4-Amino-5-hydroxymethyl-2-methylpyrimidine + Glycolaldehyde + Phosphate  (cytosol)
   Genes: YP_001704923.1

IMP Biosynthesis
1. Phosphoribosylaminoimidazole carboxylase, EC 4.1.1.21
   5-amino-1-(5-phospho-D-ribosyl)imidazole + CO2 <=> 5-amino-1-(5-phospho-D-ribosyl)imidazole-4-carboxylate + H+  (cytosol)
   Genes: (YP_001704332.1 and YP_001704348.1) or (YP_001704347.1 and YP_001704348.1)

Purine metabolism
1. Allantoin transport in via proton symport
   Allantoin [extracellular space] + H+ [extracellular space] <=> Allantoin [cytosol] + H+ [cytosol]
   Genes: YP_001703548.1
2. Nucleoside diphosphate kinase  ATPIDP, EC 2.7.4.6
   ATP + IDP => ADP + ITP  (cytosol)
   Genes: YP_001702345.1

Other Amino Acid Metabolism
1. Amidase, EC 3.5.1.4
   H2O + Acetamide => Acetate + Ammonium  (cytosol)
   Genes: YP_001702413.1
2. Choline dehydrogenase, EC 1.1.1.1
   Choline + NAD+ => Betaine aldehyde + H+ + NADH  (cytosol)
   Genes: YP_001701004.1

Ubiquinone Biosynthesis
1. S-adenosylmethione:2-demthylmenaquinone methyltransferase (menaquinone 8)
   2-Demethylmenaquinone 8 + S-Adenosyl-L-methionine + H+ => S-Adenosyl-L-homocysteine + Menaquinol 8  (cytosol)
   Genes: YP_001704658.1

Alternate Carbon and Nitrogen source, Amines and Polyamines Metabolism
1. Betaine-aldehyde dehydrogenase, EC 1.2.1.8
   Betaine aldehyde + H2O + NADP+ => Glycine betaine + 2 H+ + NADPH  (cytosol)
2. CHOLINE-SULFATASE-RXN, EC 3.1.6.6
   H2O + Choline sulfate => Choline + H+ + Sulfate  (cytosol)
   Genes: YP_001702286.1

Pyrimidine metabolism
1. DCTP deaminase, EC 3.5.4.13
   CTP + H+ + H2O => Ammonium + UTP  (cytosol)
   Genes: YP_001705024.1

Folate biosynthesis
1. Dihydroneopterin aldolase
   Dihydroneopterin => Glycolaldehyde + 2 Amino 4 hydroxy 6 hydroxymethyl 7 8 dihydropteridine  (cytosol)

UTP/CTP de novo Synthesis
1. DHORD3, EC 1.3.3.1
   (S)-Dihydroorotate + Menaquinone 6 <=> Orotate + Menaquinol 6  (cytosol)
   Genes: YP_001702839.1

Phenylacetyl-CoA pathway
1. 1,2-Dihydroxy-1,2-dihydrophenylacetyl-CoA Hydratase/Isomerase/Ketothiolase complex
   CoA + 2 H2O + 1,2-Dihydroxy-1,2-dihydrophenylacetyl-CoA => (3S)-3-Hydroxyadipyl-CoA + Acetyl-CoA + H+ + H2  (cytosol)
   Genes: YP_001701648.1 and YP_001701650.1 and YP_001701653.1

Riboflavin metabolism
1. GTP cyclohydrolase II
   GTP + 3 H2O => Formate + 2 H+ + Diphosphate + 2 5 Diamino 6 hydroxy 4 5 phosphoribosylamino pyrimidine  (cytosol)
   Genes: YP_001703529.1
2. Diaminohydroxyphosphoribosylaminopyrimidine deaminase
   H+ + H2O + 2 5 Diamino 6 hydroxy 4 5 phosphoribosylamino pyrimidine => 5-Amino-6-(5'-phosphoribosylamino)uracil + Ammonium  (cytosol)
   Genes: YP_001703541.1

Methane metabolism
1. Formate dehydrogenase, EC 1.2.1.2
   Formate + NAD+ => CO2 + NADH  (cytosol)
   Genes: YP_001701743.1 or (YP_001702331.1 and YP_001702332.1)

Wood Ljungadhl Pathway
1. Formate Dehydrogenase(Ferredoxin dependent)
   CO2 + H+ + Ferredoxin (reduced form 4:2) => Formate + Ferredoxin (oxidized form 4:2)  (cytosol)
   Genes: YP_001704598.1

Photosynthesis
1. Ferredoxin---NADP+ reductase, EC 1.18.1.2
   H+ + NADP+ + 2 Reduced ferredoxin <=> NADPH + 2 Oxidized ferredoxin  (cytosol)

Respiratory chain
1. FRDO, EC 1.18.1.2
   NADP+ + Reduced ferredoxin <=> H+ + NADPH + Oxidized ferredoxin  (cytosol)
   Genes: YP_001702333.1 and YP_001702334.1
2. LDH D1
   D-Lactate + Menaquinone 6 => Pyruvate + Menaquinol 6  (cytosol)

Glycine, serine and threonine metabolism
1. Glycine-cleavage complex, EC 1.4.4.2
   Glycine + H+ + Lipoylprotein => CO2 + S Aminomethyldihydrolipoylprotein  (cytosol)
   Genes: YP_001703142.1

One carbon pool by folate
1. Glycine cleavage complex, EC 2.1.2.10
   5,6,7,8-Tetrahydrofolate + S Aminomethyldihydrolipoylprotein => 5,10-Methylenetetrahydrofolate + Ammonium + Dihydrolipolprotein  (cytosol)
   Genes: YP_001702685.1

Glycerolipid metabolism
1. D-Glyceraldehyde dehydrogenase, EC 1.2.1.3
   D-Glyceraldehyde + H2O + NAD+ => (R)-Glycerate + 2 H+ + NADH  (cytosol)
   Genes: YP_001703525.1 or YP_001705207.1 or YP_001705270.1

Glyoxylate Metabolism
1. Glycerate kinase, EC 2.7.1.31
   ATP + (R)-Glycerate => 3-Phospho-D-glycerate + ADP + H+  (cytosol)
   Genes: YP_001702692.1

Glutathione metabolism
1. Glutathione peridoxase, EC 1.11.1.9
   2 Reduced glutathione + Hydrogen peroxide => Oxidized glutathione + 2 H2O  (cytosol)
   Genes: YP_001701444.1
2. Glutathione hydralase (periplasmic), EC 3.4.19, 3.4.19.13
   Reduced glutathione + H2O => Cys-Gly + L-Glutamate  (cytosol)

Butanoate metabolism
1. HCO3 equilibration reaction, EC 4.2.1.1
   CO2 + H2O <=> H+ + Bicarbonate  (cytosol)
   Genes: YP_001701311.1 or YP_001703390.1 or YP_001703829.1 or YP_001704853.1 (can also be spontaneous)

Channel-type facilitator
1. Potassium transport out via proton antiport
   Potassium [cytosol] + H+ [extracellular space] => H+ [cytosol] + Potassium [extracellular space]
   Genes: YP_001701383.1 or YP_001701386.1 or YP_001701387.1 or YP_001701388.1
2. Nitrite transport, extracellular
   Nitrite [cytosol] => Nitrite [extracellular space]
   Genes: YP_001704253.1

Starch and sucrose metabolism
1. Alpha glucosidase, EC 3.2.1.20
   H2O + Maltose => 2 D-Glucose  (cytosol)
   Genes: YP_001702304.1

Fructose and mannose metabolism
1. Mannose 1 phosphate guanylyltransferase, EC 2.7.7.13
   GTP + H+ + D-Mannose 1-phosphate => GDP-D-mannose + Diphosphate  (cytosol)
   Genes: YP_001704340.1

Inositol phosphate metabolism
1. Myo Inositol 1 phosphate synthase, EC 5.5.1.4
   D-Glucose 6-phosphate => 1D-myo-Inositol 1-phosphate  (cytosol)
   Genes: YP_001705629.1

1 2 Propanediol Catabolism
1. Methylmalonate-semialdehyde dehydrogenase (propanol), EC 1.2.1.87
   CoA + NAD+ + Propanal <=> H+ + NADH + Propanoyl-CoA  (cytosol)
   Genes: YP_001701931.1

Inositol Metabolism
1. Methylmalonate-semialdehyde dehydrogenase (malonic semialdehyde), EC 1.2.1.27
   CoA + Malonate semialdehyde + NAD+ => Acetyl-CoA + CO2 + NADH  (cytosol)
   Genes: YP_001701931.1 or YP_001705072.1

Nicotinate and nicotinamide metabolism
1. NAPRTase, EC 2.4.2.11
   H+ + Nicotinate + 5-Phospho-alpha-D-ribose 1-diphosphate => Nicotinate D-ribonucleotide + Diphosphate  (cytosol)
   Genes: YP_001702214.1

Other
1. Ammomnium proton dissociation
   H+ + Ammonia <=> Ammonium  (cytosol)
   Genes: none (spontaneous)

NAD Metabolism
1. Nicotinamide ribonucleotide phosphohydrolase, EC 3.1.3.5
   H2O + NMN => Phosphate + N Ribosylnicotinamide C11H15N2O5  (cytosol)

Biomass and maintenance functions
1. Nucleoside-triphosphatase (ATP), EC 3.6.4.9
   ATP + H2O => ADP + H+ + Phosphate  (cytosol)
   Genes: YP_001701389.1 or YP_001704277.1 or YP_001705000.1
2. ATP maintenance requirement, EC 3.6.1.15, 3.6.1.3, 3.6.1.5
   ATP + H2O => ADP + H+ + Phosphate  (cytosol)
   Genes: none (spontaneous)

Nitrite metabolism
1. NTRARz
   Nitrate + Reduced thioredoxin => H2O + Nitrite + Oxidized thioredoxin  (cytosol)
   Genes: YP_001705132.1

Photorespiration/Glyoxylate Degredation
1. Oxalate decarboxylase, EC 4.1.1.2
   H+ + Oxalate => CO2 + Formate  (cytosol)
   Genes: YP_001705488.1

Gluconeogenesis
1. Pyruvate dehydrogenase (lipoamide), EC 1.2.4.1
   H+ + Pyruvate + Lipoamide => CO2 + S-Acetyldihydrolipoamide  (cytosol)
   Genes: YP_001704854.1 or (YP_001701644.1 and YP_001705640.1)
2. Pyruvate dehydrogenase (dihydrolipoamide) reversible, EC 2.3.1.12
   CoA + S-Acetyldihydrolipoamide <=> Acetyl-CoA + Dihydrolipoamide  (cytosol)
   Genes: YP_001701643.1

Phenylalanine metabolism
1. Phenylacetyl-CoA oxygenase/reductase
   H2 + O2 + Phenylacetyl-CoA => 1,2-Dihydroxy-1,2-dihydrophenylacetyl-CoA  (cytosol)
   Genes: YP_001701654.1 and YP_001701655.1 and YP_001701656.1 and YP_001701657.1 and YP_001701658.1

Respiration
1. Polyphosphate kinase
   ATP + Diphosphate => ADP + Inorganic triphosphate  (cytosol)
   Genes: YP_001704020.1 or YP_001704814.1
2. Polyphosphate kinase
   ATP + Phosphate => ADP + Diphosphate  (cytosol)
   Genes: YP_001704814.1

CoA Biosynthesis
1. 4'-Phosphopantothenate:L-cysteine ligase, EC 6.3.2.5
   D-4'-Phosphopantothenate + ATP + L-Cysteine => N-((R)-4-Phosphopantothenoyl)-L-cysteine + AMP + H+ + Diphosphate  (cytosol)
   Genes: YP_001703554.1

Vitamin B6 metabolism
1. Pyridoxine oxidase, EC 1.4.3.5
   O2 + Pyridoxine => Hydrogen peroxide + Pyridoxal  (cytosol)
   Genes: YP_001701679.1

Pyridoxine Metabolism
1. Pyridoxal oxidase, EC 1.4.3.5
   2 Hydrogen peroxide + Pyridoxamine => 2 H2O + Ammonium + 0.5 O2 + Pyridoxal  (cytosol)
   Genes: YP_001701679.1

Nucleotides
1. Sulfate adenylyltransferase, EC 2.7.7.4
   ATP + H+ + Sulfate => Adenosine 5'-phosphosulfate + Diphosphate  (cytosol)
   Genes: YP_001704908.1 and YP_001704909.1

Cofactor Metabolism
1. SHCHCS
   Isochorismate + Succinic semialdehyde => 2-Succinyl-6-hydroxy-2,4-cyclohexadiene-1-carboxylate + Pyruvate  (cytosol)
   Genes: YP_001704661.1
2. SHCHF2
   Fe2+ + Sirohydrochlorin 2 => 2 H+ + Siroheme  (cytosol)
   Genes: YP_001703874.1

Oxidoreduction of electron transfer metabolites
1. Succinyl-coA reductase (NADPH), EC 1.2.1.76
   H+ + NADPH + Succinyl-CoA <=> CoA + NADP+ + Succinic semialdehyde  (cytosol)
   Genes: YP_001705142.1

Aromatic Compound degradation
1. Succinyl:benzoate CoA transferase
   4 H+ + Succinyl-CoA + Benzoate <=> Succinate + Benzoyl-CoA  (cytosol)
   Genes: YP_001701917.1
2. Succinyl:4-hydroxybenzoate CoA transferase
   4-Hydroxybenzoate + Succinyl-CoA <=> Succinate + 4 hydroxybenoyl CoA  (cytosol)
   Genes: YP_001701917.1

Cofactor and Prosthetic Group Metabolism
1. Hydrogen peroxide reductase (thioredoxin), EC 1.11.1.16
   Hydrogen peroxide + Reduced thioredoxin => 2 H2O + Oxidized thioredoxin  (cytosol)
   Genes: YP_001701444.1 or (YP_001702255.1 and YP_001703472.1) or (YP_001702255.1 and YP_001705663.1)

Tryptophan metabolism
1. Tryptophan transaminase, EC 2.6.1.27
   2-Oxoglutarate + L-Tryptophan <=> L-Glutamate + Indolepyruvate  (cytosol)
   Genes: YP_001701180.1 or YP_001701559.1 or YP_001704117.1 or YP_001704311.1

UREA CYCLE
1. Urease, EC 3.5.1.5
   2 H+ + H2O + Urea => CO2 + 2 Ammonium  (cytosol)
   Genes: YP_001703158.1 and YP_001703159.1 and YP_001703160.1